Pathway: Exopolysaccharide biosynthesis - Escherichia coli UM146
KEGG pathway elu00543
Organism: Escherichia coli UM146 (Prokaryotes > Bacteria > Enterobacteria > Escherichia)
The steps and any description are KEGG's general ones. This genome's genes are matched to them by orthology.
Class: Metabolism > Glycan biosynthesis and metabolism

Extracellular polysaccharides or exopolysaccharides (EPS) are diverse macromolecules synthesized by microorganisms and secreted into the surrounding environment. Major parts of biofilms for bacterial communities are formed by exopolysaccharides, such as colonic acid, alginate, Psl polysaccharide, poly-N-acetyl-glucosamine and vibrio polysaccharide. Other examples of EPSs include amylovoran and stewartan in plant-pathogenic bacteria, as well as industrially used xanthan.

[Genes]
UM146_06560: putative UDP-glucose lipid carrier transferase [K03606; EC 2.7.8.31]
UM146_06540: putative glycosyl transferase [K03208]
UM146_06520: putative colanic acid biosynthesis acetyltransferase WcaF [K03818; EC 2.3.1.-]
UM146_06515: putative glycosyl transferase [K13683; EC 2.4.-.-]
UM146_06505: putative glycosyl transferase [K13684; EC 2.4.-.-]
UM146_06500: putative colanic acid biosynthesis acetyltransferase WcaB [K03819; EC 2.3.1.-]
UM146_06495: putative glycosyl transferase [K25875]
UM146_06575: putative glycosyl transferase [K16703; EC 2.4.-.-]
UM146_06570: putative pyruvyl transferase [K16710]
UM146_19060: UDP-GlcNAc:undecaprenylphosphate GlcNAc-1-phosphate transferase [K02851; EC 2.7.8.33, 2.7.8.35]
UM146_19115: putative UDP-N-acetyl-D-mannosaminuronic acid transferase [K02852; EC 2.4.1.180]
UM146_19105: 4-alpha-L-fucosyltransferase [K12582; EC 2.4.1.325]
UM146_12500: N-glycosyltransferase [K11936; EC 2.4.1.-]
pgaD (UM146_12505): putative PGA biosynthesis protein [K11937]
cysE (UM146_18200): serine acetyltransferase [K00640; EC 2.3.1.30]

[Related pathways]
Biofilm formation - Escherichia coli
